# Cardiolipin Biosynthesis CL(16:1(9Z)/22:5(7Z,10Z,13Z,16Z,19Z)/22:5(7Z,10Z,13Z,16Z,19Z)/18:0) (SMP0093354, PW094375)

Organism: Rattus norvegicus
Category: Metabolic

## Summary
Cardiolipin (CL) is an important component of the inner mitochondrial membrane where it constitutes about 20% of the total lipid composition. It is essential for the optimal function of numerous enzymes that are involved in mitochondrial energy metabolism (Wikipedia). Cardiolipin biosynthesis occurs mainly in the mitochondria, but there also exists an alternative synthesis route for CDP-diacylglycerol that takes place in the endoplasmic reticulum. This second route may supplement this pathway. All membrane-localized enzymes are coloured dark green in the image. First, dihydroxyacetone phosphate (or glycerone phosphate) from glycolysis is used by the cytosolic enzyme glycerol-3-phosphate dehydrogenase [NAD(+)] to synthesize sn-glycerol 3-phosphate. Second, the mitochondrial outer membrane enzyme glycerol-3-phosphate acyltransferase esterifies an acyl-group to the sn-1 position of sn-glycerol 3-phosphate to form 1-acyl-sn-glycerol 3-phosphate (lysophosphatidic acid or LPA). Third, the enzyme 1-acyl-sn-glycerol-3-phosphate acyltransferase converts LPA into phosphatidic acid (PA or 1,2-diacyl-sn-glycerol 3-phosphate) by esterifying an acyl-group to the sn-2 position of the glycerol backbone. PA is then transferred to the inner mitochondrial membrane to continue cardiolipin synthesis. Fourth, magnesium-dependent phosphatidate cytidylyltransferase catalyzes the conversion of PA into CDP-diacylglycerol. Fifth, CDP-diacylglycerol--glycerol-3-phosphate 3-phosphatidyltransferase synthesizes phosphatidylglycerophosphate (PGP). Sixth, phosphatidylglycerophosphatase and protein-tyrosine phosphatase dephosphorylates PGP to form phosphatidylglycerol (PG). Last, cardiolipin synthase catalyzes the synthesis of cardiolipin by transferring a phosphatidyl group from a second CDP-diacylglycerol to PG. It requires a divalent metal cation cofactor.

## Reactions and transport
1. NADH + Dihydroxyacetone phosphate + Hydrogen Ion => NAD + Glycerol 3-phosphate; catalysed by Glycerol-3-phosphate dehydrogenase [NAD(+)], cytoplasmic (Gpd1l)
2. Palmitoleyl-CoA + Glycerol 3-phosphate => Coenzyme A + LPA(16:1(9Z)/0:0); catalysed by Glycerol-3-phosphate acyltransferase 2, mitochondrial (Gpat2)
3. Clupanodonoyl-CoA + LPA(16:1(9Z)/0:0) => Coenzyme A + PA(16:1(9Z)/22:5(7Z,10Z,13Z,16Z,19Z)); catalysed by 1-acylglycerol-3-phosphate O-acyltransferase 1
4. Transport: PA(16:1(9Z)/22:5(7Z,10Z,13Z,16Z,19Z)) [Mitochondrial Outer Membrane] => PA(16:1(9Z)/22:5(7Z,10Z,13Z,16Z,19Z)) [Mitochondrial Inner Membrane]
5. PA(16:1(9Z)/22:5(7Z,10Z,13Z,16Z,19Z)) + Cytidine triphosphate => Pyrophosphate + CDP-DG(16:1(9Z)/22:5(7Z,10Z,13Z,16Z,19Z)); catalysed by Phosphatidate cytidylyltransferase (Cds2); EC 2.7.7.41
6. Glycerol 3-phosphate + CDP-DG(16:1(9Z)/22:5(7Z,10Z,13Z,16Z,19Z)) => Cytidine monophosphate + PGP(16:1(9Z)/22:5(7Z,10Z,13Z,16Z,19Z)); catalysed by CDP-diacylglycerol--glycerol-3-phosphate 3-phosphatidyltransferase (Pgs1); EC 2.7.8.5
7. PGP(16:1(9Z)/22:5(7Z,10Z,13Z,16Z,19Z)) + Water => PG(16:1(9Z)/22:5(7Z,10Z,13Z,16Z,19Z)) + Phosphate; catalysed by Phosphatidylglycerophosphatase and protein-tyrosine phosphatase 1 (Ptpmt1)
8. CDP-DG(22:5(7Z,10Z,13Z,16Z,19Z)/18:0) + PG(16:1(9Z)/22:5(7Z,10Z,13Z,16Z,19Z)) => Cytidine monophosphate + CL(16:1(9Z)/22:5(7Z,10Z,13Z,16Z,19Z)/22:5(7Z,10Z,13Z,16Z,19Z)/18:0); catalysed by Cardiolipin synthase (CMP-forming) (Crls1)

## Linked pathways
Glycolysis via Dihydroxyacetone phosphate

## Proteins
Phosphatidate cytidylyltransferase (Cds2, G3V8W2); Phosphatidylglycerophosphatase and protein-tyrosine phosphatase 1 (Ptpmt1, G3V7B6); CDP-diacylglycerol--glycerol-3-phosphate 3-phosphatidyltransferase (Pgs1, D4A5W8); Cardiolipin synthase (CMP-forming) (Crls1, Q5U2V5); Glycerol-3-phosphate dehydrogenase [NAD(+)] (Gpd1l, D3ZAP9); Glycerol-3-phosphate acyltransferase 2, mitochondrial (Gpat2, D3ZI76); 1-acylglycerol-3-phosphate O-acyltransferase 1

## Metabolites
CDP-DG(16:1(9Z)/22:5(7Z,10Z,13Z,16Z,19Z)); CDP-DG(22:5(7Z,10Z,13Z,16Z,19Z)/18:0); CL(16:1(9Z)/22:5(7Z,10Z,13Z,16Z,19Z)/22:5(7Z,10Z,13Z,16Z,19Z)/18:0); Clupanodonoyl-CoA; Coenzyme A; Cytidine monophosphate; Cytidine triphosphate; Dihydroxyacetone phosphate; Glycerol 3-phosphate; Hydrogen Ion; LPA(16:1(9Z)/0:0); NAD; NADH; PA(16:1(9Z)/22:5(7Z,10Z,13Z,16Z,19Z)); PG(16:1(9Z)/22:5(7Z,10Z,13Z,16Z,19Z)); PGP(16:1(9Z)/22:5(7Z,10Z,13Z,16Z,19Z)); Palmitoleyl-CoA; Phosphate; Pyrophosphate; Water